One subsystem of iCG875 (xueliang20/MPECMM), a genome-scale metabolic model of Corynebacterium glutamicum ATCC 13032: 8 reactions.
The model file names no subsystems; reactions are grouped by the subsystem or pathway that their identifiers have in BiGG, VMH, KEGG or MetaCyc, so a group may be only a fragment of its pathway.

1. Alpha ketoglutaratemalate transporter
   2-Oxoglutarate [cytosol] + L-Malate [extracellular space] <=> 2-Oxoglutarate [extracellular space] + L-Malate [cytosol]

2. Deoxyribose transport via ABC system
   ATP [cytosol] + drib [extracellular space] + H2O [cytosol] => ADP [cytosol] + drib [cytosol] + H+ [cytosol] + Phosphate [cytosol]

3. Hexadecenoate  n C161  transport in via uniport
   Hexadecenoate (n-C16:1) [extracellular space] <=> Hexadecenoate (n-C16:1) [cytosol]

4. Hypoxanthine reversible transport via proton symport
   H+ [extracellular space] + Hypoxanthine [extracellular space] => H+ [cytosol] + Hypoxanthine [cytosol]

5. Maltopentaose transport via ABC system
   ATP [cytosol] + H2O [cytosol] + maltpt [extracellular space] => ADP [cytosol] + H+ [cytosol] + Maltopentaose [cytosol] + Phosphate [cytosol]

6. Maltotetraose transport via ABC system, EC 3.6.3
   ATP [cytosol] + H2O [cytosol] + maltttr [extracellular space] => ADP [cytosol] + H+ [cytosol] + Maltotetraose [cytosol] + Phosphate [cytosol]

7. L-serine via sodium symport
   Sodium [extracellular space] + L-Serine [extracellular space] => Sodium [cytosol] + L-Serine [cytosol]

8. L-threonine via sodium symport
   Sodium [extracellular space] + L-Threonine [extracellular space] => Sodium [cytosol] + L-Threonine [cytosol]

Subsystem: Transport, extracellular